lactis_quercetin (AndrasHartmann/OptPipe): genome-scale metabolic model of Lactococcus lactis
File lactis_quercetin.xml in the GitHub repository AndrasHartmann/OptPipe.

The model has 769 reactions, 658 metabolites and 524 genes. Metabolites by compartment: cytoplasm 552, extracellular 106.

Subsystems (reactions, genes):
- Exchange: 479, 339
- Transport: 90, 70
- Amino Acid Metabolism: 51, 41
- Nucleotide Salvage Pathways: 27, 9
- Folate Metabolism: 20, 15
- heterologous: 14, 6
- GlycolysisGluconeogenesis: 10, 13
- Cofactor and Prosthetic Group Biosynthesis: 8, 8
- Methionine Metabolism: 7, 5
- Pyruvate metabolism: 7, 13
- Alternate Carbon Metabolism: 6, 11
- Vitamins Cofactor Biosynthesis: 6, 6
- Arginine and Proline Metabolism: 5, 7
- Cysteine Metabolism: 4, 4
- Sterol Biosynthesis: 4, 4
- Cell Envelope Biosynthesis: 4, 4
- Tyrosine Tryptophan and Phenylalanine Metabolism: 3, 4
- Carbohydrate Metabolism: 3, 3
- Central Metabolism: 2, 1
- Nucleotide Metabolism: 2, 3
- Transport Extracellular: 2, 6
- Valine leucine and isoleucine metabolism: 2, 1
- Glycine and Serine Metabolism: 2, 2
- Cplx Carb: 2, 2
- Putative: 1, 1
- Alanine and aspartate metabolism: 1, 1
- Putative Transporters: 1, 1
- Glutamate metabolism: 1, 1
- Other: 1, 0
- Pentose Phosphate Cycle: 1, 2
- Lipid Cell Wall Metabolism: 1, 1
- amino acid metabolism: 1, 1
- Reactions with no subsystem: 1, 0

Biomass reaction biomass equation LLA specific: 0.0064 Polysaccharide units Lactis specific + 0.00074 DNA composition lactis specific + 0.00015 Lipoteichoic acid n16 with 0 38 ala and 062 gal + 0.119 peptidoglycan + 0.004201 Protein for biomass lactis specific v3 + 0.00329 RNA biosynthesis lactis + 39.4 ATP + 0.000138 Cardiolipin lactis specific + 0.0002 Coenzyme_A + 9.6e-05 diglucosyl 1 2 diacylglycerol + 39.4 H2O + 1.3e-05 1 lysyl phosphatidyl glycerol lactis specific + 1.3e-05 monoglucosyl 1 2 diacylglycerol + 0.002 Nicotinamide adenine dinucleotide + 6.1e-05 Phospatidylglycerol Lactis specific + 1e-05 5 6 7 8 Tetrahydrofolate + 1e-05 Thiamine_diphosphate + 0.0002 Undecaprenyl_diphosphate => 39.4 ADP + 39.4 H + 39.4 Phosphate

Biomass reaction biomass equation LLA specific: 0.0064 Polysaccharide units Lactis specific + 0.00074 DNA composition lactis specific + 0.00015 Lipoteichoic acid n16 with 0 38 ala and 062 gal + 0.119 peptidoglycan + 0.004201 Protein for biomass lactis specific v3 + 0.00329 RNA biosynthesis lactis + 0.000138 Cardiolipin lactis specific + 0.0002 Coenzyme_A + 9.6e-05 diglucosyl 1 2 diacylglycerol + H2O + 1.3e-05 1 lysyl phosphatidyl glycerol lactis specific + 1.3e-05 monoglucosyl 1 2 diacylglycerol + 0.002 Nicotinamide adenine dinucleotide + 6.1e-05 Phospatidylglycerol Lactis specific + 1e-05 5 6 7 8 Tetrahydrofolate + 1e-05 Thiamine_diphosphate + 0.0002 Undecaprenyl_diphosphate =>